modelJoint_HS_ALL_c400 (opencobra/cobratoolbox): Benzoate degradation
Organism: Bacteroides thetaiotaomicron VPI-5482
8 reactions and 13 genes.

1. 3-oxoadipate CoA-transferase
   KP3oxoadp + KPsuccoa -> KPoxadpcoa + KPsucc  (cytosol)
   Genes: KPN_01538 and KPN_01539

2. 3-oxoadipyl-CoA thiolase
   KPoxadpcoa + KPcoa -> KPsuccoa + KPaccoa  (cytosol)
   Genes: KPN_03268 or KPN_01540 or KPN_02055

3. benzoate 1,2-dioxygenase
   KPh + KPnadh + KPo2 + KPbz -> KPnad + KPbz12diol  (cytosol)
   Genes: KPN_01870 and KPN_01872 and KPN_01871

4. 1,2-dihydrodihydroxybenzoate dehydrogenase
   KPnad + KPbz12diol -> KPnadh + KPco2 + KPcatechol  (cytosol)
   Genes: KPN_01869

5. catechol 1,2-dioxygenase;
   KPo2 + KPcatechol -> 2 KPh + KPccmuac  (cytosol)
   Genes: KPN_01873

6. muconate cycloisomerase
   KPh + KPccmuac <-> KPmucl  (cytosol)
   Genes: KPN_01875

7. mucolactone isomerase
   KPmucl <-> KP5odhf2a  (cytosol)
   Genes: KPN_01874

8. 3-oxoadipate enol-lactone hydrolase
   KPh2o + KP5odhf2a -> KPh + KP3oxoadp  (cytosol)
   Genes: KPN_01542